Cardiolipin Biosynthesis CL(18:2(9Z,12Z)/22:5(4Z,7Z,10Z,13Z,16Z)/22:5(7Z,10Z,13Z,16Z,19Z)/22:6(4Z,7Z,10Z,13Z,16Z,19Z)) (SMP0094975, PW095996)

Organism: Rattus norvegicus
Category: Metabolic

Description:
Cardiolipin (CL) is an important component of the inner mitochondrial membrane where it constitutes about 20% of the total lipid composition. It is essential for the optimal function of numerous enzymes that are involved in mitochondrial energy metabolism (Wikipedia). Cardiolipin biosynthesis occurs mainly in the mitochondria, but there also exists an alternative synthesis route for CDP-diacylglycerol that takes place in the endoplasmic reticulum. This second route may supplement this pathway. All membrane-localized enzymes are coloured dark green in the image. First, dihydroxyacetone phosphate (or glycerone phosphate) from glycolysis is used by the cytosolic enzyme glycerol-3-phosphate dehydrogenase [NAD(+)] to synthesize sn-glycerol 3-phosphate. Second, the mitochondrial outer membrane enzyme glycerol-3-phosphate acyltransferase esterifies an acyl-group to the sn-1 position of sn-glycerol 3-phosphate to form 1-acyl-sn-glycerol 3-phosphate (lysophosphatidic acid or LPA). Third, the enzyme 1-acyl-sn-glycerol-3-phosphate acyltransferase converts LPA into phosphatidic acid (PA or 1,2-diacyl-sn-glycerol 3-phosphate) by esterifying an acyl-group to the sn-2 position of the glycerol backbone. PA is then transferred to the inner mitochondrial membrane to continue cardiolipin synthesis. Fourth, magnesium-dependent phosphatidate cytidylyltransferase catalyzes the conversion of PA into CDP-diacylglycerol. Fifth, CDP-diacylglycerol--glycerol-3-phosphate 3-phosphatidyltransferase synthesizes phosphatidylglycerophosphate (PGP). Sixth, phosphatidylglycerophosphatase and protein-tyrosine phosphatase dephosphorylates PGP to form phosphatidylglycerol (PG). Last, cardiolipin synthase catalyzes the synthesis of cardiolipin by transferring a phosphatidyl group from a second CDP-diacylglycerol to PG. It requires a divalent metal cation cofactor.

Steps:
1. NADH + Dihydroxyacetone phosphate + Hydrogen Ion => NAD + Glycerol 3-phosphate; catalysed by Glycerol-3-phosphate dehydrogenase [NAD(+)], cytoplasmic (Gpd1l)
2. Linoleoyl-CoA + Glycerol 3-phosphate => Coenzyme A + LPA(18:2(9Z,12Z)/0:0); catalysed by Glycerol-3-phosphate acyltransferase 2, mitochondrial (Gpat2)
3. Osbondoyl-CoA + LPA(18:2(9Z,12Z)/0:0) => Coenzyme A + PA(18:2(9Z,12Z)/22:5(4Z,7Z,10Z,13Z,16Z)); catalysed by 1-acylglycerol-3-phosphate O-acyltransferase 1
4. Transport: PA(18:2(9Z,12Z)/22:5(4Z,7Z,10Z,13Z,16Z)) [Mitochondrial Outer Membrane] => PA(18:2(9Z,12Z)/22:5(4Z,7Z,10Z,13Z,16Z)) [Mitochondrial Inner Membrane]
5. PA(18:2(9Z,12Z)/22:5(4Z,7Z,10Z,13Z,16Z)) + Cytidine triphosphate => CDP-DG(18:2(9Z,12Z)/22:5(4Z,7Z,10Z,13Z,16Z)) + Pyrophosphate; catalysed by Phosphatidate cytidylyltransferase (Cds2); EC 2.7.7.41
6. CDP-DG(18:2(9Z,12Z)/22:5(4Z,7Z,10Z,13Z,16Z)) + Glycerol 3-phosphate => Cytidine monophosphate + PGP(18:2(9Z,12Z)/22:5(4Z,7Z,10Z,13Z,16Z)); catalysed by CDP-diacylglycerol--glycerol-3-phosphate 3-phosphatidyltransferase (Pgs1); EC 2.7.8.5
7. Water + PGP(18:2(9Z,12Z)/22:5(4Z,7Z,10Z,13Z,16Z)) => PG(18:2(9Z,12Z)/22:5(4Z,7Z,10Z,13Z,16Z)) + Phosphate; catalysed by Phosphatidylglycerophosphatase and protein-tyrosine phosphatase 1 (Ptpmt1)
8. PG(18:2(9Z,12Z)/22:5(4Z,7Z,10Z,13Z,16Z)) + CDP-DG(22:5(7Z,10Z,13Z,16Z,19Z)/22:6(4Z,7Z,10Z,13Z,16Z,19Z)) => Cytidine monophosphate + CL(18:2(9Z,12Z)/22:5(4Z,7Z,10Z,13Z,16Z)/22:5(7Z,10Z,13Z,16Z,19Z)/22:6(4Z,7Z,10Z,13Z,16Z,19Z)); catalysed by Cardiolipin synthase (CMP-forming) (Crls1)

Linked pathways:
Glycolysis via Dihydroxyacetone phosphate

Proteins:
Phosphatidate cytidylyltransferase (Cds2, G3V8W2); Phosphatidylglycerophosphatase and protein-tyrosine phosphatase 1 (Ptpmt1, G3V7B6); CDP-diacylglycerol--glycerol-3-phosphate 3-phosphatidyltransferase (Pgs1, D4A5W8); Cardiolipin synthase (CMP-forming) (Crls1, Q5U2V5); Glycerol-3-phosphate dehydrogenase [NAD(+)] (Gpd1l, D3ZAP9); Glycerol-3-phosphate acyltransferase 2, mitochondrial (Gpat2, D3ZI76); 1-acylglycerol-3-phosphate O-acyltransferase 1

Metabolites:
CDP-DG(18:2(9Z,12Z)/22:5(4Z,7Z,10Z,13Z,16Z)); CDP-DG(22:5(7Z,10Z,13Z,16Z,19Z)/22:6(4Z,7Z,10Z,13Z,16Z,19Z)); CL(18:2(9Z,12Z)/22:5(4Z,7Z,10Z,13Z,16Z)/22:5(7Z,10Z,13Z,16Z,19Z)/22:6(4Z,7Z,10Z,13Z,16Z,19Z)); Coenzyme A; Cytidine monophosphate; Cytidine triphosphate; Dihydroxyacetone phosphate; Glycerol 3-phosphate; Hydrogen Ion; LPA(18:2(9Z,12Z)/0:0); Linoleoyl-CoA; NAD; NADH; Osbondoyl-CoA; PA(18:2(9Z,12Z)/22:5(4Z,7Z,10Z,13Z,16Z)); PG(18:2(9Z,12Z)/22:5(4Z,7Z,10Z,13Z,16Z)); PGP(18:2(9Z,12Z)/22:5(4Z,7Z,10Z,13Z,16Z)); Phosphate; Pyrophosphate; Water